Lactobacillus salivarius strain SGL 03 (Tjmoutinho/Lactobacillus): Drug metabolism - other enzymes
Organism: Ligilactobacillus salivarius
3 reactions and 3 genes.
The model file names no subsystems; reactions are grouped by the subsystem or pathway that their identifiers have in BiGG, VMH, KEGG or MetaCyc, so a group may be only a fragment of its pathway.

1. ATP:5-fluorouridine 5'-phosphotransferase, EC 2.7.1.48
   ATP + 5-Fluorouridine <-> ADP + 5-Fluorouridine monophosphate  (cytosol)
   Genes: 1624__SBML_DOTrSBML_DOT__peg_._159

2. 5-fluorouridine monophosphate:diphosphate phospho-alpha-D-ribosyl-transferase, EC 2.4.2.10
   PRPP + 5-FU <-> PPi + 5-Fluorouridine monophosphate  (cytosol)
   Genes: 1624__SBML_DOTrSBML_DOT__peg_._1203

3. 5'-deoxy-5-fluorocytidine aminohydrolase, EC 3.5.4.5
   H2O + H+ + 5'-Deoxy-5-fluorocytidine <-> NH3 + Doxifluridine  (cytosol)
   Genes: 1624__SBML_DOTrSBML_DOT__peg_._1397

Genes: 1624__SBML_DOTrSBML_DOT__peg_._159, 1624__SBML_DOTrSBML_DOT__peg_._1203, 1624__SBML_DOTrSBML_DOT__peg_._1397